KBase model GCF_000024365.1: Pentose phosphate pathway
Organism: Nakamurella multipartita DSM 44233
14 reactions and 27 genes.
The model file names no subsystems; reactions are grouped by the subsystem or pathway that their identifiers have in BiGG, VMH, KEGG or MetaCyc, so a group may be only a fragment of its pathway.

1. ATP:D-ribose 5-phosphotransferase, EC 2.7.1.15
   ATP + D-Ribose <-> ADP + H+ + ribose-5-phosphate  (cytosol)
   Genes: NAMU_RS10015 and NAMU_RS18690
   KEGG R01051

2. D-ribose-5-phosphate aldose-ketose-isomerase, EC 5.3.1.6
   ribose-5-phosphate <-> D-Ribulose5-phosphate  (cytosol)
   Genes: NAMU_RS10875 or (NAMU_RS04140 and NAMU_RS04405)
   KEGG R01056

3. D-Ribulose-5-phosphate 3-epimerase, EC 5.1.3.1
   D-Ribulose5-phosphate <-> D-Xylulose5-phosphate  (cytosol)
   Genes: NAMU_RS20600
   KEGG R01529

4. Sedoheptulose-7-phosphate:D-glyceraldehyde-3-phosphate glycolaldehyde transferase, EC 2.2.1.1
   Glyceraldehyde3-phosphate + Sedoheptulose7-phosphate <-> ribose-5-phosphate + D-Xylulose5-phosphate  (cytosol)
   Genes: (NAMU_RS23705 and NAMU_RS11240) or NAMU_RS16545 or NAMU_RS16550
   KEGG R01641

5. ATP:D-ribose-5-phosphate diphosphotransferase, EC 2.7.6.1
   ATP + ribose-5-phosphate <-> AMP + H+ + PRPP  (cytosol)
   Genes: NAMU_RS22400
   KEGG R01049

6. ATP:2-dehydro-3-deoxy-D-gluconate 6-phosphotransferase, EC 2.7.1.178, 2.7.1.45
   ATP + 2-keto-3-deoxygluconate <-> ADP + H+ + 2-Keto-3-deoxy-6-phosphogluconate  (cytosol)
   Genes: NAMU_RS12080 and NAMU_RS21295
   KEGG R01541

7. 2-dehydro-3-deoxy-D-gluconate-6-phosphate D-glyceraldehyde-3-phosphate-lyase, EC 4.1.2.-, 4.1.2.14
   2-Keto-3-deoxy-6-phosphogluconate <-> Pyruvate + Glyceraldehyde3-phosphate  (cytosol)
   Genes: NAMU_RS12085 and NAMU_RS07625 and NAMU_RS21300
   KEGG R05605

8. sedoheptulose-7-phosphate:D-glyceraldehyde-3-phosphate glyceronetransferase, EC 2.2.1.2
   Glyceraldehyde3-phosphate + Sedoheptulose7-phosphate <-> D-fructose-6-phosphate + D-Erythrose4-phosphate  (cytosol)
   Genes: NAMU_RS18005 and NAMU_RS11235
   KEGG R08575

9. 2-deoxy-D-ribose-5-phosphate acetaldehyde-lyase (D-glyceraldehyde-3-phosphate-forming), EC 4.1.2.4
   deoxyribose-5-phosphate <-> Acetaldehyde + Glyceraldehyde3-phosphate  (cytosol)
   Genes: NAMU_RS06740 and NAMU_RS26530
   KEGG R01066

10. Deoxyribokinase, EC 2.7.1.15
   ADP + H+ + deoxyribose-5-phosphate <-> ATP + Thyminose  (cytosol)
   Genes: NAMU_RS10015 and NAMU_RS18690
   KEGG R02750

11. ATP:D-Gluconate 6-phosphotransferase, EC 2.7.1.12
   ATP + GLCN <-> ADP + H+ + 6-Phospho-D-gluconate  (cytosol)
   Genes: NAMU_RS23720
   KEGG R01737

12. 6-Phospho-D-gluconate:NADP+ 2-oxidoreductase (decarboxylating), EC 1.1.1.351, 1.1.1.44
   NADP + 6-Phospho-D-gluconate -> NADPH + CO2 + D-Ribulose5-phosphate  (cytosol)
   Genes: NAMU_RS22580 and NAMU_RS23725 and NAMU_RS00020
   KEGG R01528

13. beta-D-Glucose-6-phosphate:NADP+ 1-oxoreductase, EC 1.1.1.49
   NADP + beta-D-Glucose 6-phosphate <-> NADPH + H+ + 6-phospho-D-glucono-1-5-lactone  (cytosol)
   Genes: NAMU_RS11230 and NAMU_RS03605
   KEGG R02736

14. 6-Phospho-D-glucono-1,5-lactone lactonohydrolase, EC 3.1.1.31
   H2O + 6-phospho-D-glucono-1-5-lactone -> H+ + 6-Phospho-D-gluconate  (cytosol)
   Genes: NAMU_RS11220
   KEGG R02035

Genes: NAMU_RS12085, NAMU_RS07625, NAMU_RS21300, NAMU_RS10875, NAMU_RS04140, NAMU_RS04405, NAMU_RS10015, NAMU_RS18690, NAMU_RS12080, NAMU_RS21295, NAMU_RS20600, NAMU_RS11220, NAMU_RS18005, NAMU_RS11235, NAMU_RS06740, NAMU_RS26530, NAMU_RS22400, NAMU_RS22580, NAMU_RS23725, NAMU_RS00020, NAMU_RS23705, NAMU_RS11240, NAMU_RS16545, NAMU_RS16550, NAMU_RS23720, NAMU_RS11230, NAMU_RS03605